Organism: Mus musculus
Category: Metabolic

Summary:
A triglyceride (TG, triacylglycerol, TAG, or triacylglyceride) is an ester derived from glycerol and three fatty acids. Triglycerides are the main constituents of body fat in humans and other animals, as well as vegetable fat. They are also present in the blood to enable the bidirectional transference of adipose fat and blood glucose from the liver, and are a major component of human skin oils (Wikipedia). De novo biosynthesis of triglycerides is also known as the phosphatidic acid pathway, and it is mainly associated with the liver and adipose tissue. All membrane-localized enzymes are coloured dark green in the image. First, dihydroxyacetone phosphate (or glycerone phosphate) from glycolysis is used by the cytosolic enzyme glycerol-3-phosphate dehydrogenase [NAD(+)] to synthesize sn-glycerol 3-phosphate. Second, the mitochondrial outer membrane enzyme glycerol-3-phosphate acyltransferase esterifies an acyl-group to the sn-1 position of sn-glycerol 3-phosphate to form 1-acyl-sn-glycerol 3-phosphate (lysophosphatidic acid or LPA). The next three steps are localized to the endoplasmic reticulum membrane. The enzyme 1-acyl-sn-glycerol-3-phosphate acyltransferase converts LPA into phosphatidic acid (1,2-diacyl-sn-glycerol 3-phosphate) by esterifying an acyl-group to the sn-2 position of the glycerol backbone. Next, magnesium-dependent phosphatidate phosphatase catalyzes the conversion of phosphatidic acid into diacylglycerol. Last, the enzyme diacylglycerol O-acyltransferase synthesizes triacylglycerol from diacylglycerol and a fatty acyl-CoA.

Steps:
1. NADH + Dihydroxyacetone phosphate + Hydrogen Ion => NAD + Glycerol 3-phosphate; catalyst: Glycerol-3-phosphate dehydrogenase [NAD(+)], cytoplasmic (Gpd1)
2. Isotetracosanoyl-CoA + Glycerol 3-phosphate => Coenzyme A + LPA(i-24:0/0:0); catalyst: Glycerol-3-phosphate acyltransferase 1, mitochondrial (Gpam)
3. Transport: LPA(i-24:0/0:0) [Mitochondrial Outer Membrane] => LPA(i-24:0/0:0) [Endoplasmic Reticulum Membrane]
4. Stearoyl-CoA + LPA(i-24:0/0:0) => Coenzyme A + PA(i-24:0/18:0); catalyst: 1-acyl-sn-glycerol-3-phosphate acyltransferase beta (Agpat2)
5. Water + PA(i-24:0/18:0) => DG(i-24:0/18:0/0:0) + Phosphate; catalyst: Phosphatidate phosphatase LPIN1 (Lpin1)
6. DG(i-24:0/18:0/0:0) + Stearoyl-CoA => Coenzyme A + TG(i-24:0/18:0/18:0); catalyst: Diacylglycerol O-acyltransferase 1 (Dgat1)

Linked pathways:
Glycolysis via Dihydroxyacetone phosphate

Proteins:
Diacylglycerol O-acyltransferase 1 (Dgat1, Q9Z2A7); Glycerol-3-phosphate acyltransferase 1, mitochondrial (Gpam, Q61586); Phosphatidate phosphatase LPIN1 (Lpin1, Q91ZP3); 1-acyl-sn-glycerol-3-phosphate acyltransferase beta (Agpat2, Q8K3K7); Glycerol-3-phosphate dehydrogenase [NAD(+)], cytoplasmic (Gpd1, P13707)

Metabolites:
Coenzyme A; DG(i-24:0/18:0/0:0); Dihydroxyacetone phosphate; Glycerol 3-phosphate; Hydrogen Ion; Isotetracosanoyl-CoA; LPA(i-24:0/0:0); NAD; NADH; PA(i-24:0/18:0); Phosphate; Stearoyl-CoA; TG(i-24:0/18:0/18:0); Water

Pathway: De Novo Triacylglycerol Biosynthesis TG(i-24:0/18:0/18:0) (SMP0104459, PW105499)